One subsystem of SRR9206191.asm1 (Gibbons-Lab/2021_microbiome_course_data), a genome-scale metabolic model of an organism or community that the file does not name: 14 reactions and 8 genes.
The model file names no subsystems; reactions are grouped by the subsystem or pathway that their identifiers have in BiGG, VMH, KEGG or MetaCyc, so a group may be only a fragment of its pathway.

- Ampicillin [cytosol] + H+ [periplasm] => Ampicillin [extracellular space] + H+ [cytosol]. Ampicilin  transport out via proton antiport TtgABC system  cytoplasmexternal, encoded by k141_33_323 or (k141_110_80 and k141_23_23 and k141_23_24).
- Ampicillin [periplasm] + H+ [periplasm] => Ampicillin [extracellular space] + H+ [cytosol]. Ampicilin  transport out via proton antiport TtgABC system  periplasmexternal, encoded by k141_33_323 or (k141_110_80 and k141_23_23 and k141_23_24).
- Chloramphenicol [cytosol] + H+ [periplasm] => Chloramphenicol [extracellular space] + H+ [cytosol]. Chloramphenicol extrusion, encoded by k141_33_323 or (k141_110_80 and k141_23_23 and k141_23_24).
- Formaldehyde [cytosol] + H+ [periplasm] => Formaldehyde [extracellular space] + H+ [cytosol]. Formaldehyde extrusion pump, encoded by k141_35_130 and k141_35_131 and k141_35_132.
- Formaldehyde [cytosol] + H+ [periplasm] => Formaldehyde [periplasm] + H+ [cytosol]. Formaldehyde extrusion  pp, encoded by k141_75_28.
- H+ [periplasm] + Indole [cytosol] => H+ [cytosol] + Indole [extracellular space]. Indole transport out via proton antiport  cytosolexternal, encoded by k141_33_323 or (k141_110_80 and k141_23_23 and k141_23_24).
- H+ [periplasm] + Indole [periplasm] => H+ [cytosol] + Indole [extracellular space]. Indole transport out via proton antiport  periplasmexternal, encoded by k141_33_323 or (k141_110_80 and k141_23_23 and k141_23_24).
- H+ [periplasm] + M-Xylene [cytosol] => H+ [cytosol] + M-Xylene [extracellular space]. M xylene  transport out via proton antiport  cytosolexternal, encoded by k141_33_323 or (k141_110_80 and k141_23_23 and k141_23_24).
- H+ [periplasm] + M-Xylene [periplasm] => H+ [cytosol] + M-Xylene [extracellular space]. M xylene transport out via proton antiport  periplasmexternal, encoded by k141_33_323 or (k141_110_80 and k141_23_23 and k141_23_24).
- H+ [periplasm] + P-methyltoluene [cytosol] => H+ [cytosol] + P-methyltoluene [extracellular space]. P xylene  transport out via proton antiport  cytosolexternal, encoded by k141_33_323 or (k141_110_80 and k141_23_23 and k141_23_24).
- H+ [periplasm] + P-methyltoluene [periplasm] => H+ [cytosol] + P-methyltoluene [extracellular space]. P xylene transport out via proton antiport  periplasmexternal, encoded by k141_33_323 or (k141_110_80 and k141_23_23 and k141_23_24).
- H+ [periplasm] + Toluene [cytosol] => H+ [cytosol] + Toluene [extracellular space]. Toluene  transport out via proton antiport  cytosolexternal, encoded by k141_33_323 or (k141_110_80 and k141_23_23 and k141_23_24).
- H+ [periplasm] + Toluene [periplasm] => H+ [cytosol] + Toluene [extracellular space]. Toluene transport out via proton antiport  periplasmexternal, encoded by k141_33_323 or (k141_110_80 and k141_23_23 and k141_23_24).
- H+ [periplasm] + Tetracycline [cytosol] => H+ [cytosol] + Tetracycline [extracellular space]. Tetracycline transport via TtgABC  system, encoded by k141_33_323 or (k141_110_80 and k141_23_23 and k141_23_24).

Subsystem: Transport, solvent extrusion